Fatty acid synthesis in an organism or community that the file does not name
Subsystem of SRR9220043.asm1 (Gibbons-Lab/2021_microbiome_course_data), a genome-scale metabolic model of an organism or community that the file does not name. It holds 4 reactions and 1 gene.
The model file names no subsystems; reactions are grouped by the subsystem or pathway that their identifiers have in BiGG, VMH, KEGG or MetaCyc, so a group may be only a fragment of its pathway.

1. Fatty acid biosynthesis (n-C14:1)
   Dodecanoyl-ACP (n-C12:0ACP) + 2 H+ + Malonyl-[acyl-carrier protein] + Nicotinamide adenine dinucleotide phosphate - reduced -> Acyl carrier protein + CO2 + H2O + Nicotinamide adenine dinucleotide phosphate + Cis-tetradec-7-enoyl-[acyl-carrier protein] (n-C14:1)  (cytosol)
   MetaNetX MNXR99417

2. B-ketoacyl synthetase (octadecanoate), EC 2.3.1.41
   Acetyl-CoA + 23 H+ + 8 Malonyl CoA + 16 Nicotinamide adenine dinucleotide phosphate - reduced -> 8 CO2 + 9 Coenzyme A + 7 H2O + 16 Nicotinamide adenine dinucleotide phosphate + Octadecanoate (n-C18:0)  (cytosol)
   Genes: k141_14_12
   MetaNetX MNXR100911

3. B-ketoacyl synthetase (n-C18:1)
   Acetyl-CoA + 22 H+ + 8 Malonyl CoA + 15 Nicotinamide adenine dinucleotide phosphate - reduced -> 8 CO2 + 9 Coenzyme A + 7 H2O + 15 Nicotinamide adenine dinucleotide phosphate + Octadecenoate (n-C18:1)  (cytosol)
   Genes: k141_14_12
   MetaNetX MNXR100915

4. B-ketoacyl synthetase (n-C16:1)
   Acetyl-CoA + 19 H+ + 7 Malonyl CoA + 13 Nicotinamide adenine dinucleotide phosphate - reduced -> 7 CO2 + 8 Coenzyme A + 6 H2O + Hexadecenoate (n-C16:1) + 13 Nicotinamide adenine dinucleotide phosphate  (cytosol)
   Genes: k141_14_12
   MetaNetX MNXR100923